One subsystem of AGORA2 Salmonella enterica subsp enterica serovar Newport str CVM 19447, a genome-scale metabolic model of Salmonella enterica subsp enterica serovar Newport str CVM 19447, version 2.01: 14 reactions and 17 genes.

- 2-Deoxy-5-hydroxymethylcytidine-5-diphosphate + ATP ⇌ 2-Deoxy-5-hydroxymethylcytidine-5-triphosphate + ADP in the cytosol. ATP:2-deoxy-5-hydroxymethylcytidine-5-diphosphate phosphotransferase, encoded by WP_000963846.1.
- dCTP + 2 Water → dUMP + Ammonium + Diphosphate in the cytosol. dCTP aminohydrolase (dUMP-forming), encoded by WP_000553538.1 or SEEN447_RS34265. MetaNetX MNXR93919.
- dUMP + Water → Deoxyuridine + hydrogenphosphate in the cytosol. 5-Nucleotidase (dUMP) (EC 3.1.3.5, 3.1.3.89), encoded by (SEEN447_RS24050 or SEEN447_RS25850) or SEEN447_RS27850. Rhea 29358; KEGG R02102; MetaNetX MNXR102028.
- 5,6-dihydrouracil + Water → N-carbamoyl-beta-alaninate + proton in the cytosol. Dihydropyrimidinase (5, 6-Dihydrouracil) (EC 3.5.2.2), encoded by SEEN447_RS42215. Rhea 16124; KEGG R02269; MetaNetX MNXR97432.
- 5,6-dihydrothymine + Water → 3-Ureidoisobutyrate + proton in the cytosol. Dihydropyrimidinase (Dihydrothymine) (EC 3.5.2.2), encoded by SEEN447_RS42215. MetaNetX MNXR97433.
- dUTP + Water → dUMP + proton + Diphosphate in the cytosol. DUTP Diphosphatase (EC 3.6.1.-, 3.6.1.23, 3.6.1.9), encoded by (WP_000976078.1 or SEEN447_RS40285) or (SEEN447_RS31250 or WP_001281933.1 or WP_001520197.1). Rhea 10251; KEGG R02100; MetaNetX MNXR97822.
- Water + UMP → hydrogenphosphate + Uridine in the cytosol. 5-Nucleotidase (UMP) (EC 3.1.3.5), encoded by SEEN447_RS25850 or SEEN447_RS24050. Rhea 29362; KEGG R00963; MetaNetX MNXR102032.
- hydrogenphosphate + Uridine ⇌ alpha-D-Ribose 1-phosphate + uracil in the cytosol. Pyrimidine-Nucleoside Phosphorylase (Uracil) (EC 2.4.2.2, 2.4.2.3), encoded by WP_000045169.1 or SEEN447_RS44965. Rhea 24391; KEGG R01876; MetaNetX MNXR103377.
- dCMP + Water → Deoxycytidine + hydrogenphosphate in the cytosol. 5-Nucleotidase (dCMP) (EC 3.1.3.5, 3.1.3.89), encoded by SEEN447_RS25850 or SEEN447_RS24050. Rhea 29366; KEGG R01664; MetaNetX MNXR102033.
- Deoxycytidine + Water + proton → Deoxyuridine + Ammonium in the cytosol. Deoxycytidine Deaminase (EC 3.5.4.5), encoded by (SEEN447_RS34265 or WP_000553538.1) or SEEN447_RS28545. Rhea 13436; KEGG R02485; MetaNetX MNXR97207.
- CMP + Water → Cytidine + hydrogenphosphate in the cytosol. 5-Nucleotidase (CMP) (EC 3.1.3.5, 3.1.3.91), encoded by SEEN447_RS25850 or SEEN447_RS24050. Rhea 29370; KEGG R00511; MetaNetX MNXR102034.
- Cytidine + Water + proton → Ammonium + Uridine in the cytosol. Cytidine Deaminase (EC 3.5.4.5), encoded by (SEEN447_RS34265 or WP_000553538.1) or SEEN447_RS28545. Rhea 16072; KEGG R01878; MetaNetX MNXR97039.
- dTMP + Water → hydrogenphosphate + Thymidine in the cytosol. 5-Nucleotidase (dTMP) (EC 3.1.3.35, 3.1.3.5, 3.1.3.89), encoded by SEEN447_RS25850 or SEEN447_RS24050. Rhea 11083; KEGG R01569; MetaNetX MNXR102035.
- hydrogenphosphate + Thymidine ⇌ 2-Deoxy-D-ribose 1-phosphate + Thymine in the cytosol. Thymidine Phosphorylase (EC 2.4.2.2, 2.4.2.4), encoded by SEEN447_RS25535 or WP_000477837.1. KEGG R01570; MetaNetX MNXR104887.

Genes: WP_000963846.1, SEEN447_RS34265, WP_000553538.1, SEEN447_RS28545, SEEN447_RS42215, WP_000976078.1, SEEN447_RS40285, SEEN447_RS31250, WP_001281933.1, WP_001520197.1, SEEN447_RS24050, SEEN447_RS25850, SEEN447_RS27850, WP_000045169.1, SEEN447_RS44965, SEEN447_RS25535, WP_000477837.1

Subsystem: Pyrimidine catabolism